Transport in an organism or community that the file does not name
Subsystem of gapfilled (petemeng/metagenomics-best-practices), a genome-scale metabolic model of an organism or community that the file does not name. It holds 118 reactions and 107 genes.
The model file names no subsystems; reactions are grouped by the subsystem or pathway that their identifiers have in BiGG, VMH, KEGG or MetaCyc, so a group may be only a fragment of its pathway.

1. 6 Phospho D gluconate transport inout via proton symport
   6-Phospho-D-gluconate [extracellular space] + H+ [extracellular space] <=> 6-Phospho-D-gluconate [cytosol] + H+ [cytosol]

2. N-Acetyl-D-glucosamine transport via PEP:Pyr PTS
   N-Acetyl-D-glucosamine [extracellular space] + Phosphoenolpyruvate [cytosol] => N-Acetyl-D-glucosamine 6-phosphate [cytosol] + Pyruvate [cytosol]
   Genes: SGB_016__k141_2323_45 or (SGB_016__k141_2323_44 and SGB_016__k141_2323_45)

3. Galactose transport via PTS
   D-Galactose [extracellular space] + Phosphoenolpyruvate [cytosol] <=> D-Galactose 6-phosphate [cytosol] + Pyruvate [cytosol]
   Genes: SGB_016__k141_2323_44 and SGB_016__k141_2323_45

4. Dipeptide transport via ABC system ala-gln
   Ala-Gln [extracellular space] + ATP [cytosol] + H2O [cytosol] => ADP [cytosol] + Ala-Gln [cytosol] + H+ [cytosol] + Phosphate [cytosol]

5. Dipeptide transport via ABC system ala-gly
   L-alanylglycine [extracellular space] + ATP [cytosol] + H2O [cytosol] => ADP [cytosol] + L-alanylglycine [cytosol] + H+ [cytosol] + Phosphate [cytosol]

6. Dipeptide transport via ABC system ala-his
   Ala-His [extracellular space] + ATP [cytosol] + H2O [cytosol] => ADP [cytosol] + Ala-His [cytosol] + H+ [cytosol] + Phosphate [cytosol]

7. Dipeptide transport via ABC system ala-leu
   Ala-Leu [extracellular space] + ATP [cytosol] + H2O [cytosol] => ADP [cytosol] + Ala-Leu [cytosol] + H+ [cytosol] + Phosphate [cytosol]

8. Dipeptide transport via ABC system ala-thr
   Ala-L-Thr-L [extracellular space] + ATP [cytosol] + H2O [cytosol] => ADP [cytosol] + Ala-L-Thr-L [cytosol] + H+ [cytosol] + Phosphate [cytosol]

9. L-alanine transport via ABC system
   L-Alanine [extracellular space] + ATP [cytosol] + H2O [cytosol] => ADP [cytosol] + L-Alanine [cytosol] + H+ [cytosol] + Phosphate [cytosol]
   Genes: SGB_016__k141_25469_63 or SGB_016__k141_25469_64 or (SGB_016__k141_14488_9 and SGB_016__k141_3460_38 and SGB_016__k141_3460_39 and SGB_016__k141_3460_40 and SGB_016__k141_3460_41)

10. Arbutin transport via PEPPyr PTS
   Arbutin [extracellular space] + Phosphoenolpyruvate [cytosol] => Arbutin 6-phosphate [cytosol] + Pyruvate [cytosol]
   Genes: SGB_016__k141_2323_44 or (SGB_016__k141_2323_44 and SGB_016__k141_2323_45)

11. L-arabinose transport via ABC system, EC 3.6.3.17
   L-Arabinose [extracellular space] + ATP [cytosol] + H2O [cytosol] => ADP [cytosol] + L-Arabinose [cytosol] + H+ [cytosol] + Phosphate [cytosol]
   Genes: SGB_016__k141_6940_31 or (SGB_016__k141_23333_57 and SGB_016__k141_3997_4 and SGB_016__k141_3997_5)

12. L-arabinose transport via proton symport
   L-Arabinose [extracellular space] + H+ [extracellular space] => L-Arabinose [cytosol] + H+ [cytosol]
   Genes: SGB_016__k141_1214_5

13. L-aspartate transport via ABC system, EC 3.6.3.21
   L-Aspartate [extracellular space] + ATP [cytosol] + H2O [cytosol] => ADP [cytosol] + L-Aspartate [cytosol] + H+ [cytosol] + Phosphate [cytosol]
   Genes: SGB_016__k141_25469_63 or SGB_016__k141_25469_64 or (SGB_016__k141_25469_63 and SGB_016__k141_25469_64)

14. Calcium efflux  via ABC system, EC 3.6.3.8
   ATP [cytosol] + Calcium [cytosol] + H2O [cytosol] => ADP [cytosol] + Calcium [extracellular space] + H+ [cytosol] + Phosphate [cytosol]
   Genes: SGB_016__k141_12034_2

15. Cadmium transport out via ABC system, EC 3.6.3.3, 3.6.3.46
   ATP [cytosol] + Cadmium [cytosol] + H2O [cytosol] => ADP [cytosol] + Cadmium [extracellular space] + H+ [cytosol] + Phosphate [cytosol]
   Genes: SGB_016__k141_12475_5

16. Cellobiose transport via ATP transporter
   ATP [cytosol] + Cellobiose [extracellular space] + H2O [cytosol] => ADP [cytosol] + Cellobiose [cytosol] + H+ [cytosol] + Phosphate [cytosol]
   Genes: (SGB_016__k141_9063_15 and SGB_016__k141_9063_17) or (SGB_016__k141_9063_14 and SGB_016__k141_9063_15 and SGB_016__k141_9063_16)

17. Choline transport via ABC system
   ATP [cytosol] + Choline [extracellular space] + H2O [cytosol] => ADP [cytosol] + Choline [cytosol] + H+ [cytosol] + Phosphate [cytosol]
   Genes: SGB_016__k141_1214_22 or SGB_016__k141_53710_3 or SGB_016__k141_53805_36

18. L-cysteine transport via ABC system, EC 3.6.3.21
   ATP [cytosol] + L-Cysteine [extracellular space] + H2O [cytosol] => ADP [cytosol] + L-Cysteine [cytosol] + H+ [cytosol] + Phosphate [cytosol]
   Genes: SGB_016__k141_25469_63 or SGB_016__k141_25469_64

19. Dextrin transport in via proton symport
   Dextrin [extracellular space] + H+ [extracellular space] => Dextrin [cytosol] + H+ [cytosol]

20. Dipeptide transport via ABC system  ala asp
   Ala L asp L [extracellular space] + ATP [cytosol] + H2O [cytosol] => ADP [cytosol] + Ala L asp L [cytosol] + H+ [cytosol] + Phosphate [cytosol]
   Genes: SGB_016__k141_25469_42 and SGB_016__k141_25469_44 and SGB_016__k141_25469_45 and SGB_016__k141_25469_46

21. Dipeptide transport via ABC system  gly glu
   ATP [cytosol] + Gly glu L [extracellular space] + H2O [cytosol] => ADP [cytosol] + Gly glu L [cytosol] + H+ [cytosol] + Phosphate [cytosol]
   Genes: SGB_016__k141_25469_42 and SGB_016__k141_25469_44 and SGB_016__k141_25469_45 and SGB_016__k141_25469_46

22. Dipeptide transport via ABC system  met ala
   ATP [cytosol] + H2O [cytosol] + Met L ala L C8H16N2O3S [extracellular space] => ADP [cytosol] + H+ [cytosol] + Met L ala L C8H16N2O3S [cytosol] + Phosphate [cytosol]
   Genes: SGB_016__k141_25469_42 and SGB_016__k141_25469_44 and SGB_016__k141_25469_45 and SGB_016__k141_25469_46

23. Dipeptide transport via ABC system  gly asp
   ATP [cytosol] + Gly asp L [extracellular space] + H2O [cytosol] => ADP [cytosol] + Gly asp L [cytosol] + H+ [cytosol] + Phosphate [cytosol]
   Genes: SGB_016__k141_25469_42 and SGB_016__k141_25469_44 and SGB_016__k141_25469_45 and SGB_016__k141_25469_46

24. Dipeptide transport via ABC system  gly pro L
   ATP [cytosol] + Gly pro L C7H12N2O3 [extracellular space] + H2O [cytosol] => ADP [cytosol] + Gly pro L C7H12N2O3 [cytosol] + H+ [cytosol] + Phosphate [cytosol]
   Genes: SGB_016__k141_25469_42 and SGB_016__k141_25469_44 and SGB_016__k141_25469_45 and SGB_016__k141_25469_46

25. Dipeptide transport via ABC system  cgly
   ATP [cytosol] + Cys Gly [extracellular space] + H2O [cytosol] => ADP [cytosol] + Cys Gly [cytosol] + H+ [cytosol] + Phosphate [cytosol]
   Genes: SGB_016__k141_25469_42 and SGB_016__k141_25469_44 and SGB_016__k141_25469_45 and SGB_016__k141_25469_46

26. Dipeptide transport via ABC system  ala glu
   Ala L glu L [extracellular space] + ATP [cytosol] + H2O [cytosol] => ADP [cytosol] + Ala L glu L [cytosol] + H+ [cytosol] + Phosphate [cytosol]
   Genes: SGB_016__k141_25469_42 and SGB_016__k141_25469_44 and SGB_016__k141_25469_45 and SGB_016__k141_25469_46

27. Dipeptide transport via ABC system  gly asn
   ATP [cytosol] + Gly asn L [extracellular space] + H2O [cytosol] => ADP [cytosol] + Gly asn L [cytosol] + H+ [cytosol] + Phosphate [cytosol]
   Genes: SGB_016__k141_25469_42 and SGB_016__k141_25469_44 and SGB_016__k141_25469_45 and SGB_016__k141_25469_46

28. Iron (II) transport via ABC system
   ATP [cytosol] + Fe2+ [extracellular space] + H2O [cytosol] => ADP [cytosol] + Fe2+ [cytosol] + H+ [cytosol] + Phosphate [cytosol]
   Genes: SGB_016__k141_25469_24 or SGB_016__k141_28921_44 or SGB_016__k141_3460_22

29. Iron (III) transport via ABC system, EC 3.6.3.30
   ATP [cytosol] + Iron (Fe3+) [extracellular space] + H2O [cytosol] => ADP [cytosol] + Iron (Fe3+) [cytosol] + H+ [cytosol] + Phosphate [cytosol]
   Genes: SGB_016__k141_25469_24 or SGB_016__k141_25469_25 or SGB_016__k141_4432_21 or (SGB_016__k141_9063_104 and SGB_016__k141_9063_106)

30. Iron  III  dicitrate transport via ABC system
   ATP [cytosol] + 2 Citrate [extracellular space] + Iron (Fe3+) [extracellular space] + H2O [cytosol] => ADP [cytosol] + 2 Citrate [cytosol] + Iron (Fe3+) [cytosol] + H+ [cytosol] + Phosphate [cytosol]
   Genes: SGB_016__k141_25469_25 or SGB_016__k141_9063_104 or SGB_016__k141_9063_105 or (SGB_016__k141_9063_104 and SGB_016__k141_9063_105)

31. D-fructose transport via PEP:Pyr PTS
   D-Fructose [extracellular space] + Phosphoenolpyruvate [cytosol] => D-Fructose 1-phosphate [cytosol] + Pyruvate [cytosol]
   Genes: SGB_016__k141_2323_45 or SGB_016__k141_2323_46 or (SGB_016__k141_2323_44 and SGB_016__k141_2323_45) or (SGB_016__k141_2323_44 and SGB_016__k141_2323_45 and SGB_016__k141_2323_47)

32. Galactomannan transport via ABC system
   ATP [cytosol] + Galactomannan(n=4 repeat units mannose, alpha-1,4 man) [extracellular space] + H2O [cytosol] => ADP [cytosol] + Galactomannan(n=4 repeat units mannose, alpha-1,4 man) [cytosol] + H+ [cytosol] + Phosphate [cytosol]
   Genes: SGB_016__k141_25469_43 and SGB_016__k141_25469_44

33. Galactomannan transport via ABC system
   ATP [cytosol] + Galactomannan(n=6 repeat units mannose, alpha-1,4 man) [extracellular space] + H2O [cytosol] => ADP [cytosol] + Galactomannan(n=6 repeat units mannose, alpha-1,4 man) [cytosol] + H+ [cytosol] + Phosphate [cytosol]
   Genes: SGB_016__k141_25469_43 and SGB_016__k141_25469_44

34. D-galactose transport via ABC system, EC 3.6.3.17
   ATP [cytosol] + D-Galactose [extracellular space] + H2O [cytosol] => ADP [cytosol] + D-Galactose [cytosol] + H+ [cytosol] + Phosphate [cytosol]
   Genes: SGB_016__k141_21198_4 and SGB_016__k141_21198_8

35. D-glucosamine transport via PEP:Pyr PTS
   D-Glucosamine [extracellular space] + Phosphoenolpyruvate [cytosol] => D-Glucosamine 6-phosphate [cytosol] + Pyruvate [cytosol]
   Genes: SGB_016__k141_2323_44 and SGB_016__k141_2323_45

36. Glucomannan transport via ABC system
   ATP [cytosol] + Glucomannan (n=4 repeat units, glc beta-1,4 man) [extracellular space] + H2O [cytosol] => ADP [cytosol] + Glucomannan (n=4 repeat units, glc beta-1,4 man) [cytosol] + H+ [cytosol] + Phosphate [cytosol]
   Genes: SGB_016__k141_25469_43 and SGB_016__k141_25469_44

37. Glucomannan transport via ABC system
   ATP [cytosol] + Glucomannan (n=6 repeat units, glc beta-1,4 man) [extracellular space] + H2O [cytosol] => ADP [cytosol] + Glucomannan (n=6 repeat units, glc beta-1,4 man) [cytosol] + H+ [cytosol] + Phosphate [cytosol]
   Genes: SGB_016__k141_25469_43 and SGB_016__k141_25469_44

38. D-glucose transport via ABC system, EC 3.6.3.17
   ATP [cytosol] + D-Glucose [extracellular space] + H2O [cytosol] => ADP [cytosol] + D-Glucose [cytosol] + H+ [cytosol] + Phosphate [cytosol]
   Genes: (SGB_016__k141_21198_4 and SGB_016__k141_21198_8) or (SGB_016__k141_6940_19 and SGB_016__k141_6940_20) or (SGB_016__k141_23333_59 and SGB_016__k141_53060_15 and SGB_016__k141_53060_16) or (SGB_016__k141_5277_4 and SGB_016__k141_5277_5 and SGB_016__k141_5277_6)

39. D-glucose transport via PEP:Pyr PTS
   D-Glucose [extracellular space] + Phosphoenolpyruvate [cytosol] => D-Glucose 6-phosphate [cytosol] + Pyruvate [cytosol]
   Genes: SGB_016__k141_2323_45 or (SGB_016__k141_2323_44 and SGB_016__k141_2323_45)

40. L-glutamine transport via ABC system, EC 3.6.3.21
   ATP [cytosol] + L-Glutamine [extracellular space] + H2O [cytosol] => ADP [cytosol] + L-Glutamine [cytosol] + H+ [cytosol] + Phosphate [cytosol]
   Genes: SGB_016__k141_25469_63 or SGB_016__k141_25469_64

41. Glucan transport via ATP transporter
   ATP [cytosol] + Beta-1,3/1,4-glucan (Barley, n=6, Glc beta1->3,4 Glc) [extracellular space] + H2O [cytosol] => ADP [cytosol] + Beta-1,3/1,4-glucan (Barley, n=6, Glc beta1->3,4 Glc) [cytosol] + H+ [cytosol] + Phosphate [cytosol]

42. Glucan transport via ATP transporter
   ATP [cytosol] + Beta-1,3/1,4-glucan (Barley, n=4, Glc beta1->3,4 Glc) [extracellular space] + H2O [cytosol] => ADP [cytosol] + Beta-1,3/1,4-glucan (Barley, n=4, Glc beta1->3,4 Glc) [cytosol] + H+ [cytosol] + Phosphate [cytosol]

43. L-glutamate transport via ABC system, EC 3.6.3.21
   ATP [cytosol] + L-Glutamate [extracellular space] + H2O [cytosol] => ADP [cytosol] + L-Glutamate [cytosol] + H+ [cytosol] + Phosphate [cytosol]
   Genes: SGB_016__k141_25469_63 or SGB_016__k141_25469_64 or (SGB_016__k141_25469_63 and SGB_016__k141_25469_64)

44. Glycine betaine transport via ABC system
   ATP [cytosol] + Glycine betaine [extracellular space] + H2O [cytosol] => ADP [cytosol] + Glycine betaine [cytosol] + H+ [cytosol] + Phosphate [cytosol]
   Genes: SGB_016__k141_1214_22 or SGB_016__k141_4286_2 or SGB_016__k141_53710_3 or SGB_016__k141_53805_36

45. Sn-Glycerol 3-phosphate transport via ABC system, EC 3.6.3.20
   ATP [cytosol] + Glycerol 3-phosphate [extracellular space] + H2O [cytosol] => ADP [cytosol] + Glycerol 3-phosphate [cytosol] + H+ [cytosol] + Phosphate [cytosol]
   Genes: (SGB_016__k141_23333_58 and SGB_016__k141_6940_19) or (SGB_016__k141_33114_29 and SGB_016__k141_33114_30 and SGB_016__k141_33114_31)

46. Gly-Cys ABC transporters
   ATP [cytosol] + Gly-Cys [extracellular space] + H2O [cytosol] => ADP [cytosol] + Gly-Cys [cytosol] + Phosphate [cytosol]

47. Dipeptide transport via ABC system gly-gln
   ATP [cytosol] + Gly-Gln [extracellular space] + H2O [cytosol] => ADP [cytosol] + Gly-Gln [cytosol] + H+ [cytosol] + Phosphate [cytosol]

48. Tripeptide transport
   ATP [cytosol] + Glycine-glycine-glutamine tripeptide [extracellular space] + H2O [cytosol] => ADP [cytosol] + Glycine-glycine-glutamine tripeptide [cytosol] + H+ [cytosol] + Phosphate [cytosol]

49. Gly-Leu ABC transporters
   ATP [cytosol] + Gly-Leu [extracellular space] + H2O [cytosol] => ADP [cytosol] + Gly-Leu [cytosol] + Phosphate [cytosol]

50. Dipeptide transport via ABC system gly-met
   ATP [cytosol] + Gly-Met [extracellular space] + H2O [cytosol] => ADP [cytosol] + Gly-Met [cytosol] + H+ [cytosol] + Phosphate [cytosol]

51. Gly-Phe ABC transporters
   ATP [cytosol] + Gly-Phe [extracellular space] + H2O [cytosol] => ADP [cytosol] + Gly-Phe [cytosol] + Phosphate [cytosol]

52. Gly-Try ABC transporters
   ATP [cytosol] + Gly-Tyr [extracellular space] + H2O [cytosol] => ADP [cytosol] + Gly-Tyr [cytosol] + Phosphate [cytosol]

53. H2s transport (diffusion)
   Hydrogen sulfide [cytosol] <=> Hydrogen sulfide [extracellular space]
   Genes: none (spontaneous)

54. L-histidine transport via ABC system, EC 3.6.3.21
   ATP [cytosol] + H2O [cytosol] + L-Histidine [extracellular space] => ADP [cytosol] + H+ [cytosol] + L-Histidine [cytosol] + Phosphate [cytosol]
   Genes: SGB_016__k141_25469_63 or SGB_016__k141_25469_64

55. L-isoleucine transport via ABC system
   ATP [cytosol] + H2O [cytosol] + L-Isoleucine [extracellular space] => ADP [cytosol] + H+ [cytosol] + L-Isoleucine [cytosol] + Phosphate [cytosol]
   Genes: SGB_016__k141_25469_63 or SGB_016__k141_25469_64 or (SGB_016__k141_14488_9 and SGB_016__k141_3460_38 and SGB_016__k141_3460_39 and SGB_016__k141_3460_40 and SGB_016__k141_3460_41)

56. Inositol transport in via ABC transport
   ATP [cytosol] + H2O [cytosol] + Myo-Inositol [extracellular space] => ADP [cytosol] + H+ [cytosol] + Myo-Inositol [cytosol] + Phosphate [cytosol]
   Genes: SGB_016__k141_53710_3

57. Potassium transport via uniport (facilitated diffusion)
   Potassium [extracellular space] <=> Potassium [cytosol]
   Genes: SGB_016__k141_38600_1 or (SGB_016__k141_6146_1 and SGB_016__k141_6146_2)

58. LACLt2
   L-Lactate [extracellular space] <=> L-Lactate [cytosol]
   Genes: SGB_016__k141_41649_14

59. Lactose transport via ABC system (import)
   ATP [cytosol] + H2O [cytosol] + Lactose [extracellular space] => ADP [cytosol] + H+ [cytosol] + Lactose [cytosol] + Phosphate [cytosol]
   Genes: (SGB_016__k141_53060_14 and SGB_016__k141_53060_15) or (SGB_016__k141_6940_19 and SGB_016__k141_6940_20)

60. L-leucine transport via ABC system
   ATP [cytosol] + H2O [cytosol] + L-Leucine [extracellular space] => ADP [cytosol] + H+ [cytosol] + L-Leucine [cytosol] + Phosphate [cytosol]
   Genes: SGB_016__k141_25469_63 or SGB_016__k141_25469_64 or (SGB_016__k141_14488_9 and SGB_016__k141_3460_38 and SGB_016__k141_3460_39 and SGB_016__k141_3460_40 and SGB_016__k141_3460_41)

61. Laminoribiose transport via ABC-transporter
   ATP [cytosol] + H2O [cytosol] + Laminaribiose [extracellular space] => ADP [cytosol] + H+ [cytosol] + Laminaribiose [cytosol] + Phosphate [cytosol]
   Genes: (SGB_016__k141_21198_4 and SGB_016__k141_21198_8) or (SGB_016__k141_9063_14 and SGB_016__k141_9063_15 and SGB_016__k141_9063_16)

62. Tripeptide transport
   ATP [cytosol] + H2O [cytosol] + Lysine-glutamine-glycine tripeptide [extracellular space] => ADP [cytosol] + H+ [cytosol] + Lysine-glutamine-glycine tripeptide [cytosol] + Phosphate [cytosol]

63. L lysine transport out via proton antiport reversible
   H+ [extracellular space] + L-Lysine [cytosol] => H+ [cytosol] + L-Lysine [extracellular space]
   Genes: SGB_016__k141_54983_6

64. MALTHPabc
   ATP [cytosol] + H2O [cytosol] + Maltoheptaose [extracellular space] => ADP [cytosol] + H+ [cytosol] + Maltoheptaose [cytosol] + Phosphate [cytosol]
   Genes: SGB_016__k141_5277_4 and SGB_016__k141_5277_5

65. Maltohexaose transport via ABC system
   ATP [cytosol] + H2O [cytosol] + Maltohexaose [extracellular space] => ADP [cytosol] + H+ [cytosol] + Maltohexaose [cytosol] + Phosphate [cytosol]
   Genes: SGB_016__k141_21198_7 and SGB_016__k141_33114_30 and SGB_016__k141_4872_23

66. Maltotriose transport via ABC system, EC 3.6.3
   ATP [cytosol] + H2O [cytosol] + Maltotriose [extracellular space] => ADP [cytosol] + H+ [cytosol] + Maltotriose [cytosol] + Phosphate [cytosol]
   Genes: SGB_016__k141_21198_4 or (SGB_016__k141_21198_4 and SGB_016__k141_21198_8) or (SGB_016__k141_21198_7 and SGB_016__k141_33114_30 and SGB_016__k141_4872_23)

67. Maltose transport via ABC system, EC 3.6.3.19
   ATP [cytosol] + H2O [cytosol] + Maltose [extracellular space] => ADP [cytosol] + H+ [cytosol] + Maltose [cytosol] + Phosphate [cytosol]
   Genes: SGB_016__k141_21198_4 or SGB_016__k141_23333_48 or SGB_016__k141_4872_23 or (SGB_016__k141_21198_4 and SGB_016__k141_21198_8) or (SGB_016__k141_21198_7 and SGB_016__k141_33114_30) or (SGB_016__k141_6940_19 and SGB_016__k141_6940_20) or (SGB_016__k141_1214_6 and SGB_016__k141_33114_30 and SGB_016__k141_3997_3) or (SGB_016__k141_2287_2 and SGB_016__k141_23333_57 and SGB_016__k141_6940_20) or (SGB_016__k141_23333_59 and SGB_016__k141_53060_15 and SGB_016__k141_53060_16) or (SGB_016__k141_5277_4 and SGB_016__k141_5277_5 and SGB_016__k141_5277_6)

68. Maltose transport via PEP:Pyr PTS
   Maltose [extracellular space] + Phosphoenolpyruvate [cytosol] => Maltose 6'-phosphate [cytosol] + Pyruvate [cytosol]
   Genes: SGB_016__k141_2323_44 and SGB_016__k141_2323_45

69. MAN1P transport inout via proton symport
   H+ [extracellular space] + D-Mannose 1-phosphate [extracellular space] <=> H+ [cytosol] + D-Mannose 1-phosphate [cytosol]

70. Mannobiose transport via ABC transporter
   ATP [cytosol] + H2O [cytosol] + Mannobiose (beta-1,4) [extracellular space] => ADP [cytosol] + H+ [cytosol] + Mannobiose (beta-1,4) [cytosol] + Phosphate [cytosol]
   Genes: SGB_016__k141_9063_15 or (SGB_016__k141_9063_15 and SGB_016__k141_9063_17)

71. Mannotriose transport via ABC transporter
   ATP [cytosol] + H2O [cytosol] + Mannotriose (beta-1,4) [extracellular space] => ADP [cytosol] + H+ [cytosol] + Mannotriose (beta-1,4) [cytosol] + Phosphate [cytosol]
   Genes: SGB_016__k141_9063_15 and SGB_016__k141_9063_17

72. Mannotetraose transport via ABC transporter
   ATP [cytosol] + H2O [cytosol] + Mannotetraose [extracellular space] => ADP [cytosol] + H+ [cytosol] + Mannotetraose [cytosol] + Phosphate [cytosol]
   Genes: SGB_016__k141_9063_15 and SGB_016__k141_9063_17

73. D-mannose transport via PEP:Pyr PTS
   D-Mannose [extracellular space] + Phosphoenolpyruvate [cytosol] => D-Mannose 6-phosphate [cytosol] + Pyruvate [cytosol]
   Genes: SGB_016__k141_2323_45 or (SGB_016__k141_2323_44 and SGB_016__k141_2323_45)

74. Melibiose transport via ABC system (import)
   ATP [cytosol] + H2O [cytosol] + Melibiose [extracellular space] => ADP [cytosol] + H+ [cytosol] + Melibiose [cytosol] + Phosphate [cytosol]
   Genes: SGB_016__k141_21198_4 and SGB_016__k141_21198_8

75. D-methionine transport via ABC system
   ATP [cytosol] + H2O [cytosol] + D-Methionine [extracellular space] => ADP [cytosol] + H+ [cytosol] + D-Methionine [cytosol] + Phosphate [cytosol]
   Genes: SGB_016__k141_39106_72 or (SGB_016__k141_39106_71 and SGB_016__k141_4872_21) or (SGB_016__k141_39106_71 and SGB_016__k141_54823_11)

76. L-methionine transport via ABC system
   ATP [cytosol] + H2O [cytosol] + L-Methionine [extracellular space] => ADP [cytosol] + H+ [cytosol] + L-Methionine [cytosol] + Phosphate [cytosol]
   Genes: SGB_016__k141_25469_63 or SGB_016__k141_25469_64 or SGB_016__k141_39106_71 or SGB_016__k141_39106_72 or SGB_016__k141_54823_11 or (SGB_016__k141_39106_71 and SGB_016__k141_54823_11)

77. Magnesium transport in/out via permease (no H+)
   Magnesium [cytosol] <=> Magnesium [extracellular space]
   Genes: SGB_016__k141_26337_41 or SGB_016__k141_27877_55 or SGB_016__k141_40022_6

78. Manganese transport via ABC system, EC 3.6.3.35
   ATP [cytosol] + H2O [cytosol] + Manganese [extracellular space] => ADP [cytosol] + H+ [cytosol] + Manganese [cytosol] + Phosphate [cytosol]
   Genes: SGB_016__k141_14549_156 or SGB_016__k141_4432_21 or SGB_016__k141_57538_4

79. Manganese transport in via proton symport
   H+ [extracellular space] + Manganese [extracellular space] => H+ [cytosol] + Manganese [cytosol]
   Genes: SGB_016__k141_26337_42 or SGB_016__k141_42473_11

80. Nickel transport via ABC system, EC 3.6.3.24
   ATP [cytosol] + H2O [cytosol] + Nickel [extracellular space] => ADP [cytosol] + H+ [cytosol] + Nickel [cytosol] + Phosphate [cytosol]
   Genes: SGB_016__k141_4872_21

81. Nitrate transport in via proton symport
   H+ [extracellular space] + Nitrate [extracellular space] => H+ [cytosol] + Nitrate [cytosol]

82. Phosphate transport via ABC system, EC 3.6.3.27
   ATP [cytosol] + H2O [cytosol] + Phosphate [extracellular space] => ADP [cytosol] + H+ [cytosol] + 2 Phosphate [cytosol]
   Genes: SGB_016__k141_13268_2 or SGB_016__k141_13268_3 or SGB_016__k141_13268_4 or SGB_016__k141_14549_110 or SGB_016__k141_4432_21 or (SGB_016__k141_13268_3 and SGB_016__k141_13268_4 and SGB_016__k141_14549_110)

83. Tripeptide Opp3 transport
   ATP [cytosol] + H2O [cytosol] + Proline-histidine-glutamine tripeptide [extracellular space] => ADP [cytosol] + H+ [cytosol] + Phosphate [cytosol] + Proline-histidine-glutamine tripeptide [cytosol]
   Genes: SGB_016__k141_25469_44

84. L-proline transport via ABC system
   ATP [cytosol] + H2O [cytosol] + L-Proline [extracellular space] => ADP [cytosol] + H+ [cytosol] + Phosphate [cytosol] + L-Proline [cytosol]
   Genes: SGB_016__k141_25469_63 or SGB_016__k141_25469_64 or SGB_016__k141_4286_2

85. Putrescine transport via ABC system, EC 3.6.3.31
   ATP [cytosol] + H2O [cytosol] + Putrescine [extracellular space] => ADP [cytosol] + H+ [cytosol] + Phosphate [cytosol] + Putrescine [cytosol]
   Genes: SGB_016__k141_1971_17 or SGB_016__k141_2873_35

86. Riboflavin transport in via proton symport
   H+ [extracellular space] + Riboflavin C17H20N4O6 [extracellular space] => H+ [cytosol] + Riboflavin C17H20N4O6 [cytosol]
   Genes: SGB_016__k141_13267_36

87. L-rhamnose transport (ATP-dependent)
   ATP [cytosol] + H2O [cytosol] + L-Rhamnose [extracellular space] => ADP [cytosol] + H+ [cytosol] + Phosphate [cytosol] + L-Rhamnose [cytosol]
   Genes: SGB_016__k141_25469_43 and SGB_016__k141_25469_44

88. Tripeptide transport
   ATP [cytosol] + H2O [cytosol] + Serine-glutamine-glycine tripeptide [extracellular space] => ADP [cytosol] + H+ [cytosol] + Phosphate [cytosol] + Serine-glutamine-glycine tripeptide [cytosol]
   Genes: SGB_016__k141_25469_44

89. Siderophore Mediated Iron Acquisition: Staphyloferrin B transport via ABC
   ATP [cytosol] + H2O [cytosol] + Iron bound extracellular staphyloferrin A [extracellular space] => ADP [cytosol] + Fe2+ [cytosol] + H+ [cytosol] + Phosphate [cytosol] + Staphyloferrin A [cytosol]
   Genes: SGB_016__k141_25469_24

90. Siderophore Mediated Iron Acquisition: Staphyloferrin A export
   ATP [cytosol] + H2O [cytosol] + Staphyloferrin A [cytosol] => ADP [cytosol] + H+ [cytosol] + Phosphate [cytosol] + Staphyloferrin A [extracellular space]
   Genes: SGB_016__k141_25469_24

91. STFRNAt
   Staphyloferrin A [cytosol] => Staphyloferrin A [extracellular space]
   Genes: SGB_016__k141_53805_77

92. Spermidine transport via ABC system, EC 3.6.3.31
   ATP [cytosol] + H2O [cytosol] + Spermidine [extracellular space] => ADP [cytosol] + H+ [cytosol] + Phosphate [cytosol] + Spermidine [cytosol]
   Genes: SGB_016__k141_1971_17 or SGB_016__k141_2873_35

93. Sucrose transport via PEP:Pyr PTS
   Phosphoenolpyruvate [cytosol] + Sucrose [extracellular space] => Pyruvate [cytosol] + Sucrose 6-phosphate [cytosol]
   Genes: SGB_016__k141_2323_45 or (SGB_016__k141_2323_44 and SGB_016__k141_2323_45)

94. Sulfate transport via ABC system, EC 3.6.3.25
   ATP [cytosol] + H2O [cytosol] + Sulfate [extracellular space] => ADP [cytosol] + H+ [cytosol] + Phosphate [cytosol] + Sulfate [cytosol]
   Genes: SGB_016__k141_14488_12 or SGB_016__k141_4286_2 or SGB_016__k141_4432_21 or SGB_016__k141_53710_3 or SGB_016__k141_9063_117 or (SGB_016__k141_14488_12 and SGB_016__k141_9063_117)

95. Sulfur diffusion
   Sulfur [extracellular space] <=> Sulfur [cytosol]
   Genes: none (spontaneous)

96. Trehalose  transport via ABC system
   ATP [cytosol] + H2O [cytosol] + Trehalose [extracellular space] => ADP [cytosol] + H+ [cytosol] + Phosphate [cytosol] + Trehalose [cytosol]
   Genes: SGB_016__k141_21198_4 or (SGB_016__k141_5277_4 and SGB_016__k141_5277_5)

97. Trehalose transport via PEP:Pyr PTS, EC 2.7.1.69
   Phosphoenolpyruvate [cytosol] + Trehalose [extracellular space] => Pyruvate [cytosol] + Alpha,alpha'-Trehalose 6-phosphate [cytosol]
   Genes: SGB_016__k141_2323_45 or (SGB_016__k141_2323_44 and SGB_016__k141_2323_45)

98. Thiosulfate transport via ABC system, EC 3.6.3.25
   ATP [cytosol] + H2O [cytosol] + Thiosulfate [extracellular space] => ADP [cytosol] + H+ [cytosol] + Phosphate [cytosol] + Thiosulfate [cytosol]
   Genes: SGB_016__k141_14488_12 or SGB_016__k141_4286_2 or SGB_016__k141_9063_117 or (SGB_016__k141_14488_12 and SGB_016__k141_9063_117)

99. Uracil transport in via proton symport
   H+ [extracellular space] + Uracil [extracellular space] => H+ [cytosol] + Uracil [cytosol]
   Genes: SGB_016__k141_3460_50

100. L-valine transport via ABC system
   ATP [cytosol] + H2O [cytosol] + L-Valine [extracellular space] => ADP [cytosol] + H+ [cytosol] + Phosphate [cytosol] + L-Valine [cytosol]
   Genes: SGB_016__k141_25469_63 or SGB_016__k141_25469_64 or (SGB_016__k141_14488_9 and SGB_016__k141_3460_38 and SGB_016__k141_3460_39 and SGB_016__k141_3460_40 and SGB_016__k141_3460_41)

101. Xylotriose ABC transport
   ATP [cytosol] + H2O [cytosol] + Xylotriose [extracellular space] => ADP [cytosol] + H+ [cytosol] + Phosphate [cytosol] + Xylotriose [cytosol]
   Genes: SGB_016__k141_9063_14

102. Oligo-xylan ABC transport
   ATP [cytosol] + H2O [cytosol] + Xylan (4 backbone units, 1 glcur side chain) [extracellular space] => ADP [cytosol] + H+ [cytosol] + Phosphate [cytosol] + Xylan (4 backbone units, 1 glcur side chain) [cytosol]
   Genes: SGB_016__k141_25469_43 or SGB_016__k141_9063_14

103. Xylobiose ABC transport
   ATP [cytosol] + H2O [cytosol] + Xylobiose [extracellular space] => ADP [cytosol] + H+ [cytosol] + Phosphate [cytosol] + Xylobiose [cytosol]
   Genes: SGB_016__k141_9063_14

104. D-xylose transport via ABC system
   ATP [cytosol] + H2O [cytosol] + D-Xylose [extracellular space] => ADP [cytosol] + H+ [cytosol] + Phosphate [cytosol] + D-Xylose [cytosol]
   Genes: SGB_016__k141_25469_43 or SGB_016__k141_9063_14 or (SGB_016__k141_4872_1 and SGB_016__k141_9063_36)

105. D-xylose transport in via proton symport
   H+ [extracellular space] + D-Xylose [extracellular space] => H+ [cytosol] + D-Xylose [cytosol]
   Genes: SGB_016__k141_1214_5

106. Zinc transport via ABC system, EC 3.6.3.5
   ATP [cytosol] + H2O [cytosol] + Zinc [extracellular space] => ADP [cytosol] + H+ [cytosol] + Phosphate [cytosol] + Zinc [cytosol]
   Genes: SGB_016__k141_12475_5 or SGB_016__k141_26337_60 or SGB_016__k141_26337_61 or SGB_016__k141_4432_21 or (SGB_016__k141_26337_60 and SGB_016__k141_26337_62)

107. Acetoin transport via ABC system
   R Acetoin [extracellular space] + ATP [cytosol] + H2O [cytosol] => R Acetoin [cytosol] + ADP [cytosol] + H+ [cytosol] + Phosphate [cytosol]
   Genes: SGB_016__k141_14349_2 or (SGB_016__k141_43642_55 and SGB_016__k141_54823_11)

108. Acetoin efflux  via ABC system
   R Acetoin [cytosol] + ATP [cytosol] + H2O [cytosol] => R Acetoin [extracellular space] + ADP [cytosol] + H+ [cytosol] + Phosphate [cytosol]
   Genes: SGB_016__k141_43642_55 and SGB_016__k141_54823_11

109. Cobalt (Co+2) transport via diffusion (extracellular to cytoplasm)
   Co2+ [cytosol] <=> Co2+ [extracellular space]
   Genes: SGB_016__k141_40022_6

110. Cobalt transport via ABC system
   ATP [cytosol] + Co2+ [extracellular space] + H2O [cytosol] => ADP [cytosol] + Co2+ [cytosol] + H+ [cytosol] + Phosphate [cytosol]
   Genes: SGB_016__k141_4162_23 or (SGB_016__k141_4162_20 and SGB_016__k141_4162_23) or (SGB_016__k141_4162_20 and SGB_016__k141_42489_4 and SGB_016__k141_42489_5 and SGB_016__k141_42489_6)

111. Copper transport via ABC system, EC 3.6.3.4
   ATP [cytosol] + Copper [extracellular space] + H2O [cytosol] => ADP [cytosol] + Copper [cytosol] + H+ [cytosol] + Phosphate [cytosol]
   Genes: SGB_016__k141_9063_52

112. Copper export via ATPase, EC 3.6.3.4
   ATP [cytosol] + Copper [cytosol] + H2O [cytosol] => ADP [cytosol] + Copper [extracellular space] + H+ [cytosol] + Phosphate [cytosol]
   Genes: SGB_016__k141_9063_50 or SGB_016__k141_9063_51

113. Molybdate transport via ABC system, EC 3.6.3.29
   ATP [cytosol] + H2O [cytosol] + Molybdate [extracellular space] => ADP [cytosol] + H+ [cytosol] + Molybdate [cytosol] + Phosphate [cytosol]
   Genes: SGB_016__k141_14488_12 or SGB_016__k141_9063_117 or (SGB_016__k141_14488_12 and SGB_016__k141_14488_13) or (SGB_016__k141_14488_12 and SGB_016__k141_9063_117)

114. T06232b, EC 3.6.3.29
   ATP [cytosol] + H2O [cytosol] + Molybdate [cytosol] => ADP [cytosol] + H+ [cytosol] + Molybdate [extracellular space] + Phosphate [cytosol]
   Genes: SGB_016__k141_14488_12 and SGB_016__k141_14488_13

115. D-ribose transport via ABC system, EC 3.6.3.17
   ATP [cytosol] + H2O [cytosol] + D-Ribose [extracellular space] => ADP [cytosol] + H+ [cytosol] + Phosphate [cytosol] + D-Ribose [cytosol]
   Genes: SGB_016__k141_1214_15 or SGB_016__k141_9063_37 or (SGB_016__k141_1214_15 and SGB_016__k141_5277_7) or (SGB_016__k141_1214_15 and SGB_016__k141_9063_37) or (SGB_016__k141_6940_19 and SGB_016__k141_6940_20) or (SGB_016__k141_9063_37 and SGB_016__k141_9063_38) or (SGB_016__k141_23333_59 and SGB_016__k141_53060_15 and SGB_016__k141_53060_16) or (SGB_016__k141_5277_4 and SGB_016__k141_5277_5 and SGB_016__k141_5277_6)

116. D ribose transport out via ABC system
   ATP [cytosol] + H2O [cytosol] + D-Ribose [cytosol] => ADP [cytosol] + H+ [cytosol] + Phosphate [cytosol] + D-Ribose [extracellular space]
   Genes: SGB_016__k141_1214_15 and SGB_016__k141_5277_7

Boundary reactions, extracellular space, both ways: 4-Hydroxy-benzyl alcohol; Chloride.

Genes: SGB_016__k141_2323_45, SGB_016__k141_2323_44, SGB_016__k141_14349_2, SGB_016__k141_43642_55, SGB_016__k141_54823_11, SGB_016__k141_25469_63, SGB_016__k141_25469_64, SGB_016__k141_14488_9, SGB_016__k141_3460_38, SGB_016__k141_3460_39, SGB_016__k141_3460_40, SGB_016__k141_3460_41, SGB_016__k141_6940_31, SGB_016__k141_23333_57, SGB_016__k141_3997_4, SGB_016__k141_3997_5, SGB_016__k141_1214_5, SGB_016__k141_12034_2, SGB_016__k141_12475_5, SGB_016__k141_9063_15, SGB_016__k141_9063_17, SGB_016__k141_9063_14, SGB_016__k141_9063_16, SGB_016__k141_1214_22, SGB_016__k141_53710_3, SGB_016__k141_53805_36, SGB_016__k141_40022_6, SGB_016__k141_4162_23, SGB_016__k141_4162_20, SGB_016__k141_42489_4, SGB_016__k141_42489_5, SGB_016__k141_42489_6, SGB_016__k141_9063_52, SGB_016__k141_9063_50, SGB_016__k141_9063_51, SGB_016__k141_25469_42, SGB_016__k141_25469_44, SGB_016__k141_25469_45, SGB_016__k141_25469_46, SGB_016__k141_25469_24, SGB_016__k141_28921_44, SGB_016__k141_3460_22, SGB_016__k141_25469_25, SGB_016__k141_4432_21, SGB_016__k141_9063_104, SGB_016__k141_9063_106, SGB_016__k141_9063_105, SGB_016__k141_2323_46, SGB_016__k141_2323_47, SGB_016__k141_25469_43, SGB_016__k141_21198_4, SGB_016__k141_21198_8, SGB_016__k141_6940_19, SGB_016__k141_6940_20, SGB_016__k141_23333_59, SGB_016__k141_53060_15, SGB_016__k141_53060_16, SGB_016__k141_5277_4, SGB_016__k141_5277_5, SGB_016__k141_5277_6, SGB_016__k141_4286_2, SGB_016__k141_23333_58, SGB_016__k141_33114_29, SGB_016__k141_33114_30, SGB_016__k141_33114_31, SGB_016__k141_38600_1, SGB_016__k141_6146_1, SGB_016__k141_6146_2, SGB_016__k141_41649_14, SGB_016__k141_53060_14, SGB_016__k141_54983_6, SGB_016__k141_21198_7, SGB_016__k141_4872_23, SGB_016__k141_23333_48, SGB_016__k141_1214_6, SGB_016__k141_3997_3, SGB_016__k141_2287_2, SGB_016__k141_39106_72, SGB_016__k141_39106_71, SGB_016__k141_4872_21, SGB_016__k141_26337_41, SGB_016__k141_27877_55, SGB_016__k141_14549_156, SGB_016__k141_57538_4, SGB_016__k141_26337_42, SGB_016__k141_42473_11, SGB_016__k141_14488_12, SGB_016__k141_9063_117, SGB_016__k141_14488_13, SGB_016__k141_13268_2, SGB_016__k141_13268_3, SGB_016__k141_13268_4, SGB_016__k141_14549_110, SGB_016__k141_1971_17, SGB_016__k141_2873_35, SGB_016__k141_13267_36, SGB_016__k141_1214_15, SGB_016__k141_9063_37, SGB_016__k141_5277_7, SGB_016__k141_9063_38, SGB_016__k141_53805_77, SGB_016__k141_3460_50, SGB_016__k141_4872_1, SGB_016__k141_9063_36, SGB_016__k141_26337_60, SGB_016__k141_26337_61, SGB_016__k141_26337_62